One subsystem of 16bestgem Ectocarpus sp7, a genome-scale metabolic model of Ectocarpus: 3 reactions and 14 genes.

- adenine + 5-phospho-α-D-ribose 1-diphosphate -> AMP + diphosphate in the cytosol. AMP:pyrophosphate phosphoribosyltransferase, encoded by Ec_28_000520_1.
- H2O + diphosphate -> H+ + 2 phosphate in the cytosol. Pyrophosphate phosphohydrolase, encoded by (Ec_14_005330_1) or (Ec_12_002140_1) or (Ec_04_003260_1) or (Ec_01_004120_1) or (Ec_08_005840_1 and Ec_08_005840_3) or (Ec_01_011640_1) or (Ec_15_001290_1) or (Ec_14_003210_1).
- 5-phospho-α-D-ribose 1,2-cyclic phosphate + H2O -> H+ + α-D-ribose 1,5-bisphosphate in the cytosol. phosphoribosyl 1,2-cyclic phosphodiesterase, encoded by (Ec_20_000110_2 and Ec_20_000110_1) or (Ec_01_006280_3 and Ec_01_006280_1) or (Ec_20_000110_1).

Genes: Ec_28_000520_1, Ec_14_005330_1, Ec_12_002140_1, Ec_04_003260_1, Ec_01_004120_1, Ec_08_005840_1, Ec_08_005840_3, Ec_01_011640_1, Ec_15_001290_1, Ec_14_003210_1, Ec_20_000110_2, Ec_20_000110_1, Ec_01_006280_3, Ec_01_006280_1

Subsystem: (aminomethyl)phosphonate degradation